A KEGG organism pathway
Organism: Staphylococcus aureus subsp. aureus ST228/15532 (MRSA) (Prokaryotes > Bacteria > Bacilli > Staphylococcus)
Projected from a reference pathway through KEGG orthologs, so not all of it need apply to this organism.

Reaction sequence 1
(1) D-Ribulose 5-phosphate + Formaldehyde <=> D-arabino-Hex-3-ulose 6-phosphate (R05338, EC 4.1.2.43). Catalysed by 3-hexulose-6-phosphate synthase: SAI3T3_1004410.
(2) D-arabino-Hex-3-ulose 6-phosphate <=> D-Fructose 6-phosphate (R05339, EC 5.3.1.27). Catalysed by 6-phospho-3-hexuloisomerase: SAI3T3_1004420.
(3) D-Fructose 6-phosphate => D-Fructose 1,6-bisphosphate. ATP + D-Fructose 6-phosphate <=> ADP + D-Fructose 1,6-bisphosphate (R00756, EC 2.7.1.11). Catalysed by 6-phosphofructokinase 1: pfkA (SAI3T3_1012380).
(4) D-Fructose 1,6-bisphosphate <=> D-Glyceraldehyde 3-phosphate. D-Fructose 1,6-bisphosphate <=> Glycerone phosphate + D-Glyceraldehyde 3-phosphate (R01068, EC 4.1.2.13). Catalysed by fructose-bisphosphate aldolase, class I: fda (SAI3T3_1019460); fructose-bisphosphate aldolase, class II: SAI3T3_1015650.

Further reactions
* Glycine => L-Serine. 5,10-Methylenetetrahydrofolate + Glycine + H2O <=> Tetrahydrofolate + L-Serine (R00945, EC 2.1.2.1). Catalysed by glycine hydroxymethyltransferase: glyA (SAI3T3_1015560).
* 2-Phospho-D-glycerate <=> Phosphoenolpyruvate. 2-Phospho-D-glycerate <=> Phosphoenolpyruvate + H2O (R00658, EC 4.2.1.11). Catalysed by enolase 1/2/3: eno (SAI3T3_1006110).
* Acetate <=> Acetyl phosphate. ATP + Acetate <=> ADP + Acetyl phosphate (R00315, EC 2.7.2.1). Catalysed by acetate kinase: ackA (SAI3T3_1012490).
* Acetyl phosphate <=> Acetyl-CoA. Acetyl-CoA + Orthophosphate <=> CoA + Acetyl phosphate (R00230, EC 2.3.1.8). Catalysed by phosphate acetyltransferase: pta (SAI3T3_1004530).
* Acetate <=> Acetyl-CoA. ATP + Acetate + CoA <=> AMP + Diphosphate + Acetyl-CoA (R00235, EC 6.2.1.1). Catalysed by acetyl-CoA synthetase: acs (SAI3T3_1012700), SAI3T3_1019480.
* D-Fructose 1,6-bisphosphate => D-Fructose 6-phosphate. D-Fructose 1,6-bisphosphate + H2O <=> D-Fructose 6-phosphate + Orthophosphate (R00762, EC 3.1.3.11). Catalysed by fructose-1,6-bisphosphatase III: fbp (SAI3T3_1018730).
* 3-Phospho-D-glycerate => 3-Phosphonooxypyruvate. 3-Phospho-D-glycerate + NAD+ <=> 3-Phosphonooxypyruvate + NADH + H+ (R01513, EC 1.1.1.95). Catalysed by D-3-phosphoglycerate dehydrogenase / 2-oxoglutarate reductase: serA (SAI3T3_1012610).
* L-Serine => 5,10-Methylenetetrahydromethanopterin. L-Serine + 5,6,7,8-Tetrahydromethanopterin <=> 5,10-Methylenetetrahydromethanopterin + Glycine + H2O (R09099, EC 2.1.2.1). Catalysed by glycine hydroxymethyltransferase: glyA.
* 2-Phospho-D-glycerate <=> 3-Phospho-D-glycerate (R01518, EC 5.4.2.11, 5.4.2.12). Catalysed by 2,3-bisphosphoglycerate-dependent phosphoglycerate mutase: SAI3T3_1002850, gpm (SAI3T3_1017910); 2,3-bisphosphoglycerate-independent phosphoglycerate mutase: pgm (SAI3T3_1006100).
* Formate => CO2. Formate + NAD+ <=> H+ + CO2 + NADH (R00519, EC 1.17.1.9). Catalysed by formate dehydrogenase: fdh (SAI3T3_1001270); formate dehydrogenase major subunit: SAI3T3_1017040.

This pathway is Methane metabolism - Staphylococcus aureus subsp. aureus ST228/15532 (MRSA).
KEGG pathway sauk00680
Class: Metabolism > Energy metabolism

Modules complete in this genome
* Formaldehyde assimilation, ribulose monophosphate pathway (M00345)
